A KEGG organism pathway
Organism: Arthrobacter sp. ERGS1:01 (Prokaryotes > Bacteria > Actinomycetota > Arthrobacter)
Derived from the reference map by orthology, which does not show that the pathway is active here.

[Reactions]
Chorismate <=> Isochorismate (R01717, EC 5.4.4.2). Catalysed by menaquinone-specific isochorismate synthase: AL755_19570.
Isochorismate => Salicylate. Isochorismate <=> Salicylate + Pyruvate (R06602, EC 4.2.99.21). Catalysed by isochorismate pyruvate lyase: AL755_17360.

Name of this pathway: Biosynthesis of siderophore group nonribosomal peptides - Arthrobacter sp. ERGS1:01
KEGG pathway are01053
Class: Metabolism > Metabolism of terpenoids and polyketides
